One subsystem of GCA_002222615.2 (dienerlab/2026_strain_course), a genome-scale metabolic model of an organism or community that the file does not name: 3 reactions and 1 gene.

1. NADPH:oxidized-thioredoxin oxidoreductase, EC 1.8.1.9
   H+ + NADPH + trdox → NADP + trdrd  (cytosol)
   Genes: CP022412_2_1555

2. L-cysteine,glutathione:NADP+ oxidoreductase (disulfide-forming), EC 1.8.1.9
   NADPH + S-Glutathionyl-L-cysteine → GSH + NADP + L-Cysteine  (cytosol)
   Genes: CP022412_2_1555

3. methaneselenol:NADP+ oxidoreductase, EC 1.8.1.9
   2 H+ + 2 NADPH + Methylselenic acid → 2 H2O + 2 NADP + Methaneselenol  (cytosol)
   Genes: CP022412_2_1555

Subsystem: thioredoxin pathway